Gut microbiome atlas model msp_0031: Pyrimidine metabolism
Organism: Bacteroides stercoris (metagenomic species pangenome msp_0031)
49 reactions.
The model file names no subsystems; reactions are grouped by the subsystem or pathway that their identifiers have in BiGG, VMH, KEGG or MetaCyc, so a group may be only a fragment of its pathway.

reaction | equation | compartment | EC | gene rule | PMID
UDPglucose pyrophosphohydrolase | H2O + UDP-glucose → Glucose-1-phosphate + UMP | cytosol | 3.6.1.8, 3.6.1.9, 3.6.1.45 | - | -
ATP:nucleoside-phosphate phosphotransferase | ATP + UMP ⇌ ADP + UDP | cytosol | 2.7.4.4, 2.7.4.14, 2.7.4.22, 2.7.4.- | - | -
Uridine 5'-monophosphate phosphohydrolase | H2O + UMP → Phosphate + H+ + Uridine | cytosol | 3.1.3.5, 3.1.3.5 | - | -
ATP:uridine 5'-phosphotransferase | ATP + Uridine → ADP + UMP | cytosol | 2.7.1.48 | - | -
Orotidine-5'-phosphate carboxy-lyase | H+ + Orotidylic acid ⇌ CO2 + UMP | cytosol | 4.1.1.23 | - | -
UTP:uridine 5'-phosphotransferase | UTP + Uridine → UDP + UMP | cytosol | 2.7.1.48 | - | -
GTP:uridine 5'-phosphotransferase | GTP + Uridine → GDP + UMP | cytosol | 2.7.1.48 | - | -
ITP:uridine 5'-phosphotransferase | ITP + Uridine → IDP + UMP | cytosol | 2.7.1.48 | - | -
Uridine:orthophosphate ribosyltransferase | Phosphate + H+ + Uridine ⇌ Uracil + Ribose 1-phosphate | cytosol | 2.4.2.2, 2.4.2.3 | - | -
UMP:pyrophosphate phosphoribosyltransferase | Uracil + PRPP → PPi + UMP | cytosol | 2.4.2.9 | - | -
deoxyuridine:orthophosphate 2-deoxy-D-ribosyltransferase | Phosphate + H+ + Deoxyuridine ⇌ Uracil + deoxyribose-1-phosphate | cytosol | 2.4.2.1, 2.4.2.4, 2.4.2.23, 2.4.2.2 | - | -
dGTP:uridine 5'-phosphotransferase | dGTP + Uridine → UMP + dGDP | cytosol | 2.7.1.48 | - | -
dUTP:uridine 5'-phosphotransferase | Uridine + dUTP → UMP + dUDP | cytosol | 2.7.1.48 | - | -
ATP:dTMP phosphotransferase | ATP + dUMP ⇌ ADP + dUDP | cytosol | 2.7.4.4, 2.7.4.9 | - | -
Cytidine-5'-monophosphate phosphoribo(deoxyribo)hydrolase | H2O + CMP ⇌ ribose-5-phosphate + Cytosine | cytosol | 3.2.2.10 | - | -
Cytosine aminohydrolase | H2O + H+ + Cytosine → NH3 + Uracil | cytosol | 3.5.4.1 | - | -
Cytidine-5'-monophosphate phosphohydrolase | H2O + CMP → Phosphate + H+ + Cytidine | cytosol | 3.1.3.5, 3.1.3.5 | - | -
ATP:cytidine 5'-phosphotransferase | ATP + Cytidine → ADP + CMP | cytosol | 2.7.1.48 | - | -
UTP:cytidine 5'-phosphotransferase | UTP + Cytidine → UDP + CMP | cytosol | 2.7.1.48 | - | -
GTP:cytidine 5'-phosphotransferase | GTP + Cytidine → GDP + CMP | cytosol | 2.7.1.48 | - | -
ITP:cytidine 5'-phosphotransferase | ITP + Cytidine → CMP + IDP | cytosol | 2.7.1.48 | - | -
Cytidine aminohydrolase | H2O + H+ + Cytidine → NH3 + Uridine | cytosol | 3.5.4.5 | - | -
dGTP:cytidine 5'-phosphotransferase | dGTP + Cytidine → CMP + dGDP | cytosol | 2.7.1.48 | - | -
dUTP:cytidine 5'-phosphotransferase | dUTP + Cytidine → CMP + dUDP | cytosol | 2.7.1.48 | - | -
ATP:CMP phosphotransferase | ATP + CMP ⇌ ADP + CDP | cytosol | 2.7.4.14 | - | -
UTP:ammonia ligase(ADP-forming) | ATP + NH3 + UTP ⇌ ADP + Phosphate + CTP + 2 H+ | cytosol | 6.3.4.2 | - | -
CTP pyrophosphohydrolase | H2O + CTP → PPi + CMP | cytosol | 3.6.1.8 | - | -
UTP:ammonia ligase(ADP-forming) | H2O + ATP + L-Glutamine + UTP → ADP + Phosphate + L-Glutamate + CTP + 2 H+ | cytosol | 6.3.4.2 | - | -
Carbon-dioxide:L-glutamine amido-ligase (ADP-forming, | H2O + 2 ATP + L-Glutamine + H2CO3 → 2 ADP + Phosphate + L-Glutamate + H+ + Carbamoylphosphate | cytosol | 6.3.5.5 | - | -
Carbamoyl-phosphate:L-aspartate carbamoyltransferase | L-Aspartate + Carbamoylphosphate → Phosphate + 2 H+ + N-Carbamoyl-L-aspartate | cytosol | 2.1.3.2 | - | -
(S)-Dihydroorotate amidohydrolase | H2O + S-Dihydroorotate ⇌ H+ + N-Carbamoyl-L-aspartate | cytosol | 3.5.2.3 | - | -
Uridine triphosphate pyrophosphohydrolase | H2O + UTP → PPi + UMP | cytosol | 3.6.1.8, 3.6.1.19 | - | -
5-Methylcytosine aminohydrolase | H2O + H+ + 5-Methylcytosine → NH3 + Thymine | cytosol | 3.5.4.1 | - | -
ATP:dTMP phosphotransferase | ATP + dTMP ⇌ ADP + dTDP | cytosol | 2.7.4.12, 2.7.4.9 | - | -
Deoxycytidine aminohydrolase | H2O + H+ + Deoxycytidine → NH3 + Deoxyuridine | cytosol | 3.5.4.14, 3.5.4.5 | - | -
ATP:deoxyuridine 5'-phosphotransferase | ATP + Deoxyuridine → ADP + dUMP | cytosol | 2.7.1.21 | - | -
5'-nucleotidase (dUMP) | H2O + dUMP → Phosphate + H+ + Deoxyuridine | cytosol | 3.1.3.5, 3.1.3.5 | - | -
ATP:pseudouridine 5'-phosphotransferase | ATP + Pseudouridine → ADP + Pseudouridine 5'-phosphate | cytosol | 2.7.1.83 | - | -
2',3'-Cyclic UMP 3'-nucleotidohydrolase | H2O + 2',3'-Cyclic UMP → 3'-UMP | cytosol | 3.1.4.16 | - | -
Uridine 3'-monophosphate phosphohydrolase | H2O + 3'-UMP → Phosphate + H+ + Uridine | cytosol | 3.1.3.6 | - | -
2',3'-Cyclic CMP 3'-nucleotidohydrolase | H2O + 2',3'-Cyclic CMP → 3'-CMP | cytosol | 3.1.4.16 | - | -
Cytidine 3'-phosphate phosphohydrolase | H2O + 3'-CMP → Phosphate + H+ + Cytidine | cytosol | 3.1.3.6 | - | -
Ribonucleotide reductase: UTP | UTP + trdrd → H2O + dUTP + trdox | cytosol | 1.17.4.2 | - | -
dUTP nucleotidohydrolase | H2O + dUTP → PPi + dUMP | cytosol | 3.6.1.19, 3.6.1.23 | - | -
TRDR | NADP + trdrd → NADPH + H+ + trdox | cytosol | 1.6.4.5, 1.8.1.9 | - | -
2'-Deoxyuridine 5'-diphosphate:oxidized-thioredoxin | UDP + trdrd → H2O + dUDP + trdox | cytosol | 1.17.4.1 | - | -
(S)-Dihydroorotate:oxygen oxidoreductase | O2 + S-Dihydroorotate → H2O2 + Orotate | cytosol | 1.3.3.1, 1.3.99.11 | - | -
(S)-Dihydroorotate:(acceptor) oxidoreductase | NADH + H+ + Orotate → NAD + S-Dihydroorotate | cytosol | 1.3.1.14, 1.3.99.11, 1.3.3.2 | - | -
Orotidine-5'-phosphate:pyrophosphate phosphoribosyltransferase | PRPP + Orotate → PPi + Orotidylic acid | cytosol | 2.4.2.10 | - | -